One subsystem of E3R11 (sirno/niche_expansion_data), a genome-scale metabolic model of an organism or community that the file does not name: 3 reactions and 5 genes.
The model file names no subsystems; reactions are grouped by the subsystem or pathway that their identifiers have in BiGG, VMH, KEGG or MetaCyc, so a group may be only a fragment of its pathway.

1. L-arginine transport via ABC system, EC 3.6.3.21
   ATP [cytosol] + H2O [cytosol] + L-Arginine [extracellular space] => ADP [cytosol] + L-Arginine [cytosol] + H+ [cytosol] + Phosphate [cytosol]
   Genes: SEED_fig_6666666_304704_peg_2920 or (SEED_fig_6666666_304704_peg_2959 and SEED_fig_6666666_304704_peg_2961 and SEED_fig_6666666_304704_peg_519)

2. L-lysine transport via ABC system, EC 3.6.3.21
   ATP [cytosol] + H2O [cytosol] + L-Lysine [extracellular space] => ADP [cytosol] + H+ [cytosol] + L-Lysine [cytosol] + Phosphate [cytosol]
   Genes: SEED_fig_6666666_304704_peg_2959 and SEED_fig_6666666_304704_peg_2961 and SEED_fig_6666666_304704_peg_519

3. L-threonine transport via ABC system
   ATP [cytosol] + H2O [cytosol] + L-Threonine [extracellular space] => ADP [cytosol] + H+ [cytosol] + Phosphate [cytosol] + L-Threonine [cytosol]
   Genes: SEED_fig_6666666_304704_peg_2726

Subsystem: ATP-driven transport